Fatty acid biosynthesis in Pseudomonas aeruginosa (strain LESB58)
Subsystem of Path2Models BMID000000141243, a genome-scale metabolic model of Pseudomonas aeruginosa (strain LESB58). It holds 43 reactions and 33 genes.
The model assigns no subsystems; reactions are grouped by the KEGG pathway of their KEGG reaction, so a group may be only a fragment of its pathway. Arrows are two-way because the pipeline did not curate directions.

reaction | equation | compartment | EC | gene rule | PMID
R07765 | H(+) + NADH(2-) + (2E)-Octadecenoyl-[acp] ⇌ Octadecanoyl-[acyl-carrier protein] + NAD(+) | intracellular | 1.3.1.93 | PLES_35211 | -
Hexadecanoyl-[acyl-carrier protein]:malonyl-CoA C-acyltransferase(decarboxylating, oxoacyl- and enoyl-reducing) | H(+) + NADH(2-) + trans-Hexadec-2-enoyl-[acp] ⇌ NAD(+) + palmitoyl-[acyl-carrier protein] | intracellular | 1.3.1.9, 2.3.1.86 | PLES_35211 | -
R07762 | CO(2) + 3-Oxostearoyl-[acp] + holo-[acyl-carrier protein] ⇌ carboxyacetyl-[acyl-carrier protein] + palmitoyl-[acyl-carrier protein] | intracellular | 2.3.1.179, 2.3.1.199, 2.3.1.41 | PLES_20981 or PLES_38121 or PLES_00991 or PLES_37181 | -
Hexadecanoyl-[acyl-carrier protein:malonyl-CoA C-acyltransferase(decarboxylating, oxoacyl- and enoyl-reducing and thioester-hydrolysing) | H(+) + trans-Hexadec-2-enoyl-[acp] + NADPH ⇌ NADP(+) + palmitoyl-[acyl-carrier protein] | intracellular | 1.3.1.10, 2.3.1.85 | PLES_35211 | -
R07763 | H(+) + 3-Oxostearoyl-[acp] + NADPH ⇌ 3-Hydroxyoctadecanoyl-[acp] + NADP(+) | intracellular | 1.1.1.100 | PLES_01831 or PLES_08871 or PLES_20961 or PLES_35001 or PLES_39431 or PLES_47681 or PLES_59201 | -
R07764 | H2O + (2E)-Octadecenoyl-[acp] ⇌ 3-Hydroxyoctadecanoyl-[acp] | intracellular | 4.2.1.134 | PLES_13901 | -
(3R)-3-Hydroxypalmitoyl-[acyl-carrier-protein]:NADP+ oxidoreductase | H(+) + 3-oxopalmitoyl-[acyl-carrier protein] + NADPH ⇌ (3R)-3-Hydroxypalmitoyl-[acyl-carrier protein] + NADP(+) | intracellular | 1.1.1.100, 2.3.1.85, 2.3.1.86 | PLES_01831 or PLES_08871 or PLES_20961 or PLES_35001 or PLES_39431 or PLES_47681 or PLES_59201 | -
(3R)-3-Hydroxypalmitoyl-[acyl-carrier-protein] hydro-lyase | H2O + trans-Hexadec-2-enoyl-[acp] ⇌ (3R)-3-Hydroxypalmitoyl-[acyl-carrier protein] | intracellular | 2.3.1.85, 2.3.1.86, 4.2.1.59, 4.2.1.61 | PLES_13901 or PLES_37171 | -
(3R)-3-Hydroxytetradecanoyl-[acyl-carrier-protein]:NADP+ oxidoreductase | H(+) + 3-Oxotetradecanoyl-[acp] + NADPH ⇌ (3R)-3-Hydroxytetradecanoyl-[acyl-carrier protein] + NADP(+) | intracellular | 1.1.1.100, 2.3.1.85, 2.3.1.86 | PLES_01831 or PLES_08871 or PLES_20961 or PLES_35001 or PLES_39431 or PLES_47681 or PLES_59201 | -
(3R)-3-Hydroxypalmitoyl-[acyl-carrier-protein] hydro-lyase | H2O + trans-Tetradec-2-enoyl-[acp] ⇌ (3R)-3-Hydroxytetradecanoyl-[acyl-carrier protein] | intracellular | 2.3.1.85, 2.3.1.86, 4.2.1.59, 4.2.1.61 | PLES_13901 or PLES_37171 | -
(3R)-3-Hydroxydodecanoyl-[acyl-carrier-protein]:NADP+ oxidoreductase | H(+) + 3-Oxododecanoyl-[acp] + NADPH ⇌ (R)-3-Hydroxydodecanoyl-[acp] + NADP(+) | intracellular | 1.1.1.100, 2.3.1.85, 2.3.1.86 | PLES_01831 or PLES_08871 or PLES_20961 or PLES_35001 or PLES_39431 or PLES_47681 or PLES_59201 | -
(3R)-3-Hydroxybutanoyl-[acyl-carrier-protein] hydro-lyase | H2O + trans-Dodec-2-enoyl-[acp] ⇌ (R)-3-Hydroxydodecanoyl-[acp] | intracellular | 2.3.1.85, 2.3.1.86, 4.2.1.58, 4.2.1.59, 4.2.1.60, 4.2.1.61 | PLES_13901 or PLES_37171 | -
(3R)-3-Hydroxydecanoyl-[acyl-carrier-protein]:NADP+ oxidoreductase | H(+) + 3-Oxodecanoyl-[acp] + NADPH ⇌ (3R)-3-Hydroxydecanoyl-[acyl-carrier protein] + NADP(+) | intracellular | 1.1.1.100, 2.3.1.85, 2.3.1.86 | PLES_01831 or PLES_08871 or PLES_20961 or PLES_35001 or PLES_39431 or PLES_47681 or PLES_59201 | -
(3R)-3-Hydroxybutanoyl-[acyl-carrier-protein] hydro-lyase | H2O + trans-Dec-2-enoyl-[acp] ⇌ (3R)-3-Hydroxydecanoyl-[acyl-carrier protein] | intracellular | 2.3.1.85, 2.3.1.86, 4.2.1.58, 4.2.1.59, 4.2.1.60, 4.2.1.61 | PLES_13901 or PLES_37171 | -
(3R)-3-Hydroxyoctanoyl-[acyl-carrier-protein]:NADP+ oxidoreductase | H(+) + 3-Oxooctanoyl-[acp] + NADPH ⇌ (3R)-3-Hydroxyoctanoyl-[acyl-carrier protein] + NADP(+) | intracellular | 1.1.1.100, 2.3.1.85, 2.3.1.86 | PLES_01831 or PLES_08871 or PLES_20961 or PLES_35001 or PLES_39431 or PLES_47681 or PLES_59201 | -
(3R)-3-Hydroxybutanoyl-[acyl-carrier-protein] hydro-lyase | H2O + trans-Oct-2-enoyl-[acp] ⇌ (3R)-3-Hydroxyoctanoyl-[acyl-carrier protein] | intracellular | 2.3.1.85, 2.3.1.86, 4.2.1.58, 4.2.1.59, 4.2.1.61 | PLES_13901 or PLES_37171 | -
(3R)-3-Hydroxyhexanoyl-[acyl-carrier-protein]:NADP+ oxidoreductase | H(+) + 3-Oxohexanoyl-[acp] + NADPH ⇌ (R)-3-Hydroxyhexanoyl-[acp] + NADP(+) | intracellular | 1.1.1.100, 2.3.1.85, 2.3.1.86 | PLES_01831 or PLES_08871 or PLES_20961 or PLES_35001 or PLES_39431 or PLES_47681 or PLES_59201 | -
(3R)-3-Hydroxybutanoyl-[acyl-carrier-protein] hydro-lyase | H2O + trans-Hex-2-enoyl-[acp] ⇌ (R)-3-Hydroxyhexanoyl-[acp] | intracellular | 2.3.1.85, 2.3.1.86, 4.2.1.58, 4.2.1.59 | PLES_13901 or PLES_37171 | -
(3R)-3-Hydroxybutanoyl-[acyl-carrier protein]:NADP+ oxidoreductase | H(+) + acetoacetyl-[acyl-carrier protein] + NADPH ⇌ NADP(+) + (3R)-3-Hydroxybutanoyl-[acyl-carrier protein] | intracellular | 1.1.1.100, 2.3.1.85, 2.3.1.86 | PLES_01831 or PLES_08871 or PLES_20961 or PLES_35001 or PLES_39431 or PLES_47681 or PLES_59201 | -
(3R)-3-Hydroxybutanoyl-[acyl-carrier-protein] hydro-lyase | H2O + But-2-enoyl-[acyl-carrier protein] ⇌ (3R)-3-Hydroxybutanoyl-[acyl-carrier protein] | intracellular | 4.2.1.58, 4.2.1.59 | PLES_13901 or PLES_37171 | -
Tetradecanoyl-[acyl-carrier protein]:malonyl-CoA C-acyltransferase(decarboxylating, oxoacyl- and enoyl-reducing and thioester-hydrolysing) | H(+) + trans-Tetradec-2-enoyl-[acp] + NADPH ⇌ NADP(+) + myristoyl-[acyl-carrier protein] | intracellular | 1.3.1.10, 2.3.1.85 | PLES_35211 | -
Tetradecanoyl-[acyl-carrier protein]:malonyl-[acyl-carrier-protein] C-acyltransferase (decarboxylating) | CO(2) + 3-oxopalmitoyl-[acyl-carrier protein] + holo-[acyl-carrier protein] ⇌ carboxyacetyl-[acyl-carrier protein] + myristoyl-[acyl-carrier protein] | intracellular | 2.3.1.179, 2.3.1.180, 2.3.1.41, 2.3.1.85, 2.3.1.86 | PLES_20981 or PLES_38121 or PLES_00991 or PLES_37181 | -
Acyl-[acyl-carrier-protein]:malonyl-[acyl-carrier-protein] C-acyltransferase (decarboxylating) | acetyl-[acyl-carrier protein] + carboxyacetyl-[acyl-carrier protein] ⇌ acetoacetyl-[acyl-carrier protein] + CO(2) + holo-[acyl-carrier protein] | intracellular | 2.3.1.179, 2.3.1.180, 2.3.1.41, 2.3.1.85, 2.3.1.86 | PLES_17311 or PLES_43261 or PLES_00991 or PLES_37181 or PLES_20981 or PLES_38121 | -
acetyl-CoA:[acyl-carrier-protein] S-acetyltransferase | CoA + acetyl-[acyl-carrier protein] ⇌ acetyl-CoA(4-) + holo-[acyl-carrier protein] | intracellular | 2.3.1.179, 2.3.1.180, 2.3.1.38, 2.3.1.41, 2.3.1.85, 2.3.1.86 | PLES_17311 or PLES_43261 | -
dodecanoyl-[acyl-carrier-protein]:malonyl-[acyl-carrier-protein] C-acyltransferase (decarboxylating) | CO(2) + 3-Oxotetradecanoyl-[acp] + holo-[acyl-carrier protein] ⇌ carboxyacetyl-[acyl-carrier protein] + a dodecanoyl-[acp] | intracellular | 2.3.1.179, 2.3.1.180, 2.3.1.41, 2.3.1.85, 2.3.1.86 | PLES_20981 or PLES_38121 or PLES_00991 or PLES_37181 | -
Dodecanoyl-[acyl-carrier protein]:malonyl-CoA C-acyltransferase(decarboxylating, oxoacyl- and enoyl-reducing) | H(+) + NADH(2-) + trans-Dodec-2-enoyl-[acp] ⇌ a dodecanoyl-[acp] + NAD(+) | intracellular | 1.3.1.9, 2.3.1.86 | PLES_35211 | -
Dodecanoyl-[acyl-carrier protein]: malonyl-CoA C-acyltransferase(decarboxylating, oxoacyl- and enoyl-reducing and thioester-hydrolysing) | H(+) + trans-Dodec-2-enoyl-[acp] + NADPH ⇌ NADP(+) + a dodecanoyl-[acp] | intracellular | 1.3.1.10, 2.3.1.85 | PLES_35211 | -
Decanoyl-[acyl-carrier protein]:malonyl-CoA C-acyltransferase(decarboxylating, oxoacyl- and enoyl-reducing and thioester-hydrolysing) | H(+) + trans-Dec-2-enoyl-[acp] + NADPH ⇌ decanoyl-[acyl-carrier protein] + NADP(+) | intracellular | 1.3.1.10, 2.3.1.85 | PLES_35211 | -
Decanoyl-[acyl-carrier protein]:malonyl-[acyl-carrier-protein] C-acyltransferase (decarboxylating) | CO(2) + 3-Oxododecanoyl-[acp] + holo-[acyl-carrier protein] ⇌ decanoyl-[acyl-carrier protein] + carboxyacetyl-[acyl-carrier protein] | intracellular | 2.3.1.179, 2.3.1.180, 2.3.1.41, 2.3.1.85, 2.3.1.86 | PLES_20981 or PLES_38121 or PLES_00991 or PLES_37181 | -
Decanoyl-[acyl-carrier protein]:malonyl-CoA C-acyltransferase(decarboxylating, oxoacyl- and enoyl-reducing) | H(+) + NADH(2-) + trans-Dec-2-enoyl-[acp] ⇌ decanoyl-[acyl-carrier protein] + NAD(+) | intracellular | 1.3.1.9, 2.3.1.86 | PLES_35211 | -
Tetradecanoyl-[acyl-carrier protein]:malonyl-CoA C-acyltransferase(decarboxylating, oxoacyl- and enoyl-reducing) | H(+) + NADH(2-) + trans-Tetradec-2-enoyl-[acp] ⇌ myristoyl-[acyl-carrier protein] + NAD(+) | intracellular | 1.3.1.9, 2.3.1.86 | PLES_35211 | -
Octanoyl-[acyl-carrier protein]:malonyl-CoA C-acyltransferase(decarboxylating, oxoacyl- and enoyl-reducing) | H(+) + NADH(2-) + trans-Oct-2-enoyl-[acp] ⇌ NAD(+) + octanoyl-[acyl-carrier protein] | intracellular | 1.3.1.9, 2.3.1.86 | PLES_35211 | -
Hexanoyl-[acyl-carrier protein]:malonyl-CoA C-acyltransferase(decarboxylating, oxoacyl- and enoyl-reducing) | H(+) + NADH(2-) + trans-Hex-2-enoyl-[acp] ⇌ Hexanoyl-[acp] + NAD(+) | intracellular | 1.3.1.9, 2.3.1.86 | PLES_35211 | -
hexanoyl-[acyl-carrier protein]:malonyl-[acyl-carrier-protein] C-acyltransferase (decarboxylating) | CO(2) + 3-Oxooctanoyl-[acp] + holo-[acyl-carrier protein] ⇌ carboxyacetyl-[acyl-carrier protein] + Hexanoyl-[acp] | intracellular | 2.3.1.179, 2.3.1.180, 2.3.1.41, 2.3.1.85, 2.3.1.86 | PLES_20981 or PLES_38121 or PLES_00991 or PLES_37181 | -
Hexanoyl-[acyl-carrier protein]:oxoacyl- and enoyl-reducing and thioester-hydrolysing) | H(+) + trans-Hex-2-enoyl-[acp] + NADPH ⇌ Hexanoyl-[acp] + NADP(+) | intracellular | 1.3.1.10, 2.3.1.85 | PLES_35211 | -
Octanoyl-[acyl-carrier protein]:malonyl-CoA C-acyltransferase(decarboxylating, oxoacyl- and enoyl-reducing and thioester-hydrolysing) | H(+) + trans-Oct-2-enoyl-[acp] + NADPH ⇌ NADP(+) + octanoyl-[acyl-carrier protein] | intracellular | 1.3.1.10, 2.3.1.85 | PLES_35211 | -
Butyryl-[acyl-carrier protein]:malonyl-CoA C-acyltransferase(decarboxylating, oxoacyl- and enoyl-reducing and thioester-hydrolysing) | H(+) + But-2-enoyl-[acyl-carrier protein] + NADPH ⇌ Butyryl-[acp] + NADP(+) | intracellular | 1.3.1.10 | PLES_35211 | -
butyryl-[acyl-carrier protein]:malonyl-[acyl-carrier-protein] C-acyltransferase (decarboxylating) | CO(2) + 3-Oxohexanoyl-[acp] + holo-[acyl-carrier protein] ⇌ carboxyacetyl-[acyl-carrier protein] + Butyryl-[acp] | intracellular | 2.3.1.179, 2.3.1.180, 2.3.1.41, 2.3.1.85, 2.3.1.86 | PLES_20981 or PLES_38121 or PLES_00991 or PLES_37181 | -
Butyryl-[acyl-carrier protein]:malonyl-CoA C-acyltransferase(decarboxylating, oxoacyl- and enoyl-reducing) | H(+) + NADH(2-) + But-2-enoyl-[acyl-carrier protein] ⇌ Butyryl-[acp] + NAD(+) | intracellular | 1.3.1.9, 2.3.1.86 | PLES_35211 | -
Octanoyl-[acyl-carrier protein]:malonyl-[acyl-carrier-protein] C-acyltransferase (decarboxylating) | CO(2) + 3-Oxodecanoyl-[acp] + holo-[acyl-carrier protein] ⇌ carboxyacetyl-[acyl-carrier protein] + octanoyl-[acyl-carrier protein] | intracellular | 2.3.1.179, 2.3.1.180, 2.3.1.41, 2.3.1.85, 2.3.1.86 | PLES_20981 or PLES_38121 or PLES_00991 or PLES_37181 | -
Malonyl-CoA:[acyl-carrier-protein] S-malonyltransferase | CoA + carboxyacetyl-[acyl-carrier protein] ⇌ malonyl-CoA(5-) + holo-[acyl-carrier protein] | intracellular | 2.3.1.0, 2.3.1.39, 2.3.1.85, 2.3.1.86 | PLES_20951 or PLES_02091 | -
Acetyl-CoA:carbon-dioxide ligase (ADP-forming) | H(+) + malonyl-CoA(5-) + ADP + phosphate ⇌ acetyl-CoA(4-) + ATP + bicarbonate | intracellular | 6.4.1.2 | PLES_04901 or PLES_13961 or PLES_19481 or PLES_52321 or PLES_52331 | -
Palmitate:CoA ligase (AMP-forming) | diphosphate(3-) + AMP + palmitoyl-CoA ⇌ palmitate + CoA + ATP | intracellular | 6.2.1.12, 6.2.1.3 | PLES_17661 or PLES_17671 or MetaCyc_GHJW_743_MONOMER or MetaCyc_GHJW_1068_MONOMER or MetaCyc_GHJW_1787_MONOMER or MetaCyc_GHJW_1788_MONOMER or MetaCyc_GHJW_2202_MONOMER or MetaCyc_GHJW_2625_MONOMER or MetaCyc_GHJW_3142_MONOMER or MetaCyc_GHJW_5455_MONOMER | -

Genes: PLES_35211, PLES_13901, PLES_20981, PLES_38121, PLES_00991, PLES_37181, PLES_01831, PLES_08871, PLES_20961, PLES_35001, PLES_39431, PLES_47681, PLES_59201, PLES_17311, PLES_43261, PLES_37171, PLES_20951, PLES_02091, PLES_17661, PLES_17671, MetaCyc_GHJW_743_MONOMER, MetaCyc_GHJW_1068_MONOMER, MetaCyc_GHJW_1787_MONOMER, MetaCyc_GHJW_1788_MONOMER, MetaCyc_GHJW_2202_MONOMER, MetaCyc_GHJW_2625_MONOMER, MetaCyc_GHJW_3142_MONOMER, MetaCyc_GHJW_5455_MONOMER, PLES_04901, PLES_13961, PLES_19481, PLES_52321, PLES_52331